Chloroalkane and chloroalkene degradation in an organism or community that the file does not name
Subsystem of 1496.6006.PATRIC.KEGGprot.bhi (csbl/cdifficile_diet_interactions), a genome-scale metabolic model of an organism or community that the file does not name. It holds 7 reactions and 10 genes.
The model file names no subsystems; reactions are grouped by the subsystem or pathway that their identifiers have in BiGG, VMH, KEGG or MetaCyc, so a group may be only a fragment of its pathway.
The model names genes by KEGG entries, such as toc:Toce_0214. These are probably homologs, not this organism's own genes.

1. cis-3-Chloro-2-propene-1-ol:NAD+ oxidoreductase (rxn14089_c), EC 1.1.1.1
   cis-3-Chloro-2-propene-1-ol + NAD <-> cis-3-Chloroallyl aldehyde + NADH + H+  (cytosol)
   Genes: toc:Toce_0214 or pdc:CDIF630_03291 or pdc:CDIF630_03250 or pfu:PF0075 or cdf:CD630_03340

2. rxn06890 (rxn06890_c), EC 1.2.1.3
   H2O + cis-3-Chloroallyl aldehyde -> cis-3-Chloroacrylic acid + 3 H+  (cytosol)
   Genes: cdf:CD630_22060

3. Reduced Ferredoxin:Acetylene Oxidoreductase (Atp-Hydrolysing) (rxn06926_c), EC 1.18.6.1
   Ethyne + H2O + ATP + H+ + Reducedferredoxin <-> Ethylene + ADP + Phosphate + Oxidizedferredoxin  (cytosol)
   Genes: metf:CFE53_03355 or mzi:HWN40_01995 or cac:CA_C0253

4. rxn03790 (rxn03790_c), EC 1.97.1.8
   PCE + H+ <-> TCE + Cl-  (cytosol)
   Genes: shal:SHALO_1495

5. rxn03792 (rxn03792_c), EC 1.97.1.8
   TCE + H+ <-> cis-1,2-Dichloroethene + Cl-  (cytosol)
   Genes: shal:SHALO_1495

6. rxn03791 (rxn03791_c), EC 1.97.1.8
   H+ + TCE <-> trans-1,2-Dichloroethene + Cl-  (cytosol)
   Genes: shal:SHALO_1495

7. Chloroacetaldehyde:NAD+ oxidoreductase (rxn03598_c), EC 1.2.1.-, 1.2.1.3
   2-Chloroethanal + H2O + NAD <-> Chloroacetic acid + NADH + 2 H+  (cytosol)
   Genes: cdf:CD630_22060